iAZ900 (updated from PMID: 21190580 with breaking some cycles) (auz107/DS_Lab): Arginine and Proline Metabolism
Organism: Saccharomyces cerevisiae S288C
33 reactions and 25 genes.

- 4 Guanidinobutanamide + H2O → 4 Guanidinobutanoate + Ammonium in the cytosol. amidase (EC 3.5.1.4), encoded by HER2 or AMD2.
- 2 ATP + L Glutamine + H2O + Bicarbonate → 2 ADP + Carbamoyl phosphate + L Glutamate + 2 H + Phosphate in the cytosol. carbamoyl phosphate synthase glutamine hydrolysing (EC 6.3.5.5), encoded by (CPA2 and CPA1) or URA2.
- Carbamoyl phosphate + Ornithine → L Citrulline + H + Phosphate in the cytosol. ornithine carbamoyltransferase irreversible (EC 2.1.3.3), encoded by ARG3.
- L Aspartate + ATP + L Citrulline ⇌ AMP + N omega L Arginino succinate + H + Diphosphate in the cytosol. argininosuccinate synthase reversible (EC 6.3.4.5), encoded by ARG1.
- N omega L Arginino succinate ⇌ L Arginine + Fumarate in the cytosol. argininosuccinate lyase (EC 4.3.2.1), encoded by ARG4.
- L Arginine + H2O → Ornithine + Urea in the cytosol. arginase (EC 3.5.3.1), encoded by CAR1.
- H + Ornithine → CO2 + Putrescine in the cytosol. Ornithine Decarboxylase (EC 4.1.1.17), encoded by SPE1.
- S Adenosylmethioninamine + Putrescine → 5 Methylthioadenosine + H + Spermidine in the cytosol. spermidine synthase (EC 2.5.1.16), encoded by SPE3.
- H2O [cytosol] + Spermidine [cytosol] + Ubiquinone 6 [mitochondria] → 1 3 Diaminopropane [cytosol] + 4 Aminobutanal [cytosol] + Ubiquinol 6 [mitochondria]. deoxyhypusine synthase cytosolicmitochondrial (EC 1.5.99.6), encoded by DYS1.
- S Adenosylmethioninamine + Spermidine → 5 Methylthioadenosine + H + Spermine in the cytosol. spermine synthase (EC 2.5.1.22), encoded by SPE4.
- 2 Oxoglutarate + Ornithine → L Glutamate + L Glutamate 5 semialdehyde in the cytosol. ornithine transaminase (EC 2.6.1.13), encoded by CAR2.
- L Glutamate 5 semialdehyde ⇌ 1 Pyrroline 5 carboxylate + H + H2O in the cytosol. L glutamate 5 semialdehyde dehydratase reversible, no gene assigned.
- 1 Pyrroline 5 carboxylate + 2 H + Nicotinamide adenine dinucleotide phosphate reduced → NADP+ + L Proline in the cytosol. pyrroline 5 carboxylate reductase (EC 1.5.1.2), encoded by PRO3.
- ATP + L Glutamate → ADP + L Glutamate 5 phosphate in the cytosol. glutamate 5 kinase (EC 2.7.2.11), encoded by PRO1.
- L Glutamate 5 phosphate + H + Nicotinamide adenine dinucleotide phosphate reduced → L Glutamate 5 semialdehyde + NADP+ + Phosphate in the cytosol. glutamate 5 semialdehyde dehydrogenase (EC 1.2.1.41), encoded by PRO2.
- L Glutamate 5 phosphate + H + Nicotinamide adenine dinucleotide reduced → L Glutamate 5 semialdehyde + NAD+ + Phosphate in the cytosol. glutamate 5 semialdehyde dehydrogenase (EC 1.2.1.41), encoded by PRO2.
- 2 Oxoglutarate + L erythro 4 Hydroxyglutamate → 4 Hydroxy 2 oxoglutarate + L Glutamate in the cytosol. L erythro 4 Hydroxyglutamate2 oxoglutarate aminotransferase (EC 2.6.1.1), encoded by AAT2.
- 2 Oxoglutarate + L erythro 4 Hydroxyglutamate → 4 Hydroxy 2 oxoglutarate + L Glutamate in the peroxisome. L erythro 4 Hydroxyglutamate2 oxoglutarate aminotransferase peroxisomal (EC 2.6.1.1), encoded by AAT2.
- L Glutamate 5 semialdehyde ⇌ 1 Pyrroline 5 carboxylate + H + H2O in the mitochondria. L glutamate 5 semialdehyde dehydratase reversible mitochondrial, no gene assigned.
- L 1 Pyrroline 3 hydroxy 5 carboxylate + 2 H + Nicotinamide adenine dinucleotide reduced → trans 4 Hydroxy L proline + NAD+ in the cytosol. L hydroxyproline reductase NAD (EC 1.5.1.2), encoded by PRO3.
- L 1 Pyrroline 3 hydroxy 5 carboxylate + 2 H + Nicotinamide adenine dinucleotide phosphate reduced → trans 4 Hydroxy L proline + NADP+ in the cytosol. L hydroxyproline reductase NADP (EC 1.5.1.2), encoded by PRO3.
- trans 4 Hydroxy L proline + NAD+ → L 1 Pyrroline 3 hydroxy 5 carboxylate + 2 H + Nicotinamide adenine dinucleotide reduced in the mitochondria. L hydroxyproline dehydrogenase NAD mitochondrial (EC 1.5.1.12), encoded by PUT2.
- L 1 Pyrroline 3 hydroxy 5 carboxylate + 2 H2O + NAD+ → L erythro 4 Hydroxyglutamate + H + Nicotinamide adenine dinucleotide reduced in the mitochondria. L 1 pyrroline 3 hydroxy 5 carboxylate dehydrogenase (EC 1.5.1.12), encoded by PUT2.
- L 4 Hydroxyglutamate semialdehyde + H2O + NAD+ ⇌ L erythro 4 Hydroxyglutamate + 2 H + Nicotinamide adenine dinucleotide reduced in the mitochondria. L 4 hydroxyglutamate semialdehyde dehydrogenase mitochondrial (EC 1.5.1.12), encoded by PUT2.
- 2 Oxoglutarate + L erythro 4 Hydroxyglutamate → 4 Hydroxy 2 oxoglutarate + L Glutamate in the mitochondria. L erythro 4 Hydroxyglutamate2 oxoglutarate aminotransferase mitochondrial (EC 2.6.1.1), encoded by AAT1.
- Acetyl CoA + L Glutamate → N Acetyl L glutamate + CoA + H in the mitochondria. N acteylglutamate synthase mitochondrial (EC 2.3.1.1), encoded by ARG7 or ARG2.
- N Acetyl L glutamate + ATP → N Acetyl L glutamyl 5 phosphate + ADP in the mitochondria. acetylglutamate kinase mitochondrial (EC 2.7.2.8), encoded by ARG56.
- N Acetyl L glutamyl 5 phosphate + H + Nicotinamide adenine dinucleotide phosphate reduced → N Acetyl L glutamate 5 semialdehyde + NADP+ + Phosphate in the mitochondria. N acetyl g glutamyl phosphate reductase irreversible mitochondrial (EC 1.2.1.38), encoded by ARG56.
- N Acetyl L glutamate 5 semialdehyde + L Glutamate → N2 Acetyl L ornithine + 2 Oxoglutarate in the mitochondria. acteylornithine transaminase irreversible mitochondrial (EC 2.6.1.11), encoded by ARG8.
- N2 Acetyl L ornithine + L Glutamate → N Acetyl L glutamate + Ornithine in the mitochondria. ornithine transacetylase irreversible mitochondrial (EC 2.3.1.35), encoded by ARG7.
- L 1 Pyrroline 3 hydroxy 5 carboxylate + H + H2O → L 4 Hydroxyglutamate semialdehyde in the mitochondria. L 1 Pyrroline 3 hydroxy 5 carboxylate spontaneous conversion to L 4 Hydroxyglutamate semialdehyde mitochondrial, no gene assigned.
- trans 4 Hydroxy L proline + NADP+ → L 1 Pyrroline 3 hydroxy 5 carboxylate + 2 H + Nicotinamide adenine dinucleotide phosphate reduced in the mitochondria. L hydroxyproline dehydrogenase NADP mitochondrial (EC 1.5.1.12), encoded by PUT2.
- NAD+ + L Proline → 1 Pyrroline 5 carboxylate + 2 H + Nicotinamide adenine dinucleotide reduced in the mitochondria. proline oxidase NAD mitochondrial (EC 1.5.1.2, 1.5.99.8), encoded by PUT1.

Genes: PUT2, ARG56, ARG7, ARG2, ARG8, HER2, AMD2, CAR1, ARG4, ARG1, CPA2, CPA1, URA2, DYS1, AAT2, AAT1, PRO2, PRO1, PRO3, ARG3, SPE1, CAR2, PUT1, SPE3, SPE4